626929.0 (lanl/friendlyNets): Glycerophospholipid metabolism
Organism: Bacteroides clarus
5 reactions and 5 genes.
The model file names no subsystems; reactions are grouped by the subsystem or pathway that their identifiers have in BiGG, VMH, KEGG or MetaCyc, so a group may be only a fragment of its pathway.

1. sn-Glycero-3-phosphocholine glycerophosphohydrolase, EC 3.1.4.2, 3.1.4.46
   Glycerophosphocholine + H2O → Choline + H+ + Glycerol-3-phosphate  (cytosol)
   Genes: I2F54_RS07065 or WP_118045517.1

2. sn-Glycerol-3-phosphate:NADP+ 2-oxidoreductase, EC 1.1.1.94
   NADP + Glycerol-3-phosphate ⇌ NADPH + H+ + Glycerone-phosphate  (cytosol)
   Genes: I2F54_RS14715

3. sn-Glycerol-3-phosphate:NAD+ 2-oxidoreductase, EC 1.1.1.8, 1.1.1.94
   NAD + Glycerol-3-phosphate ⇌ NADH + H+ + Glycerone-phosphate  (cytosol)
   Genes: I2F54_RS14715

4. sn-Glycerol-3-phosphate:(acceptor) 2-oxidoreductase, EC 1.1.5.3, 1.1.99.5
   FAD + H+ + Glycerol-3-phosphate ⇌ Glycerone-phosphate + FADH2  (cytosol)
   Genes: WP_118047643.1 or WP_118047644.1

5. sn-Glycero-3-phosphoethanolamine glycerophosphohydrolase, EC 3.1.4.2, 3.1.4.46
   Glycerophosphoethanolamine + H2O → Aminoethanol + H+ + Glycerol-3-phosphate  (cytosol)
   Genes: I2F54_RS07065 or WP_118045517.1

Genes: I2F54_RS14715, I2F54_RS07065, WP_118045517.1, WP_118047643.1, WP_118047644.1